Arginine and proline metabolism in Klebsiella pneumoniae (strain 342)
Subsystem of Path2Models BMID000000141308, a genome-scale metabolic model of Klebsiella pneumoniae (strain 342). It holds 67 reactions and 132 genes.
The model assigns no subsystems; reactions are grouped by the KEGG pathway of their KEGG reaction, so a group may be only a fragment of its pathway. Arrows are two-way because the pipeline did not curate directions.

1. L-Glutamate:ammonia ligase (ADP-forming), EC 6.3.1.2
   H(+) + L-glutamine zwitterion + ADP + phosphate ⇌ NH4(+) + ATP + L-glutamate  (intracellular)
   Genes: KPK_5504 or KPK_2743 or MetaCyc_GI0B_5505_MONOMER

2. L-glutamate:NAD+ oxidoreductase (deaminating), EC 1.4.1.2, 1.4.1.3, 1.4.1.4
   H2O + NAD(+) + L-glutamate ⇌ H(+) + NADH(2-) + NH4(+) + 2-oxoglutarate  (intracellular)
   Genes: KPK_2969 or KPK_3234 or KPK_0496 or KPK_0497 or KPK_1829 or KPK_3294 or KPK_3604

3. L-Glutamate:NADP+ oxidoreductase (deaminating), EC 1.4.1.13, 1.4.1.2, 1.4.1.3, 1.4.1.4
   H2O + NADP(+) + L-glutamate ⇌ H(+) + NH4(+) + 2-oxoglutarate + NADPH  (intracellular)
   Genes: KPK_2969 or KPK_3234 or KPK_0496 or KPK_0497 or KPK_1829 or KPK_3294 or KPK_3604 or MetaCyc_GI0B_2970_MONOMER or MetaCyc_GI0B_3235_MONOMER or MetaCyc_GI0B_496_MONOMER or MetaCyc_GI0B_497_MONOMER

4. N2-Acetyl-L-ornithine:2-oxoglutarate aminotransferase, EC 2.6.1.11
   2-oxoglutarate + N(2)-acetyl-L-ornithine zwitterion ⇌ 2-acetamido-5-oxopentanoate + L-glutamate  (intracellular)
   Genes: KPK_0373 or MetaCyc_GI0B_2969_MONOMER or MetaCyc_GI0B_372_MONOMER

5. N-acetyl-L-glutamate-5-semialdehyde:NADP+ 5-oxidoreductase (phosphrylating), EC 1.2.1.38
   H(+) + N-acetyl-L-gamma-glutamyl phosphate(3-) + NADPH ⇌ 2-acetamido-5-oxopentanoate + NADP(+) + phosphate  (intracellular)
   Genes: KPK_5434 or MetaCyc_GI0B_5435_MONOMER

6. (S)-1-pyrroline-5-carboxylate:NADP+ oxidoreductase, EC 1.5.1.12
   2 H2O + (S)-1-pyrroline-5-carboxylate + NADP(+) ⇌ H(+) + NADPH + L-glutamate  (intracellular)
   Genes: KPK_3517 or MetaCyc_GI0B_3518_MONOMER

7. L-Glutamine amidohydrolase, EC 1.4.1.13, 1.4.7.1, 3.5.1.2, 3.5.1.38, 4.3.3.6, 6.3.5.4, 6.3.5.5
   H2O + L-glutamine zwitterion ⇌ NH4(+) + L-glutamate  (intracellular)
   Genes: KPK_2743 or KPK_5504 or MetaCyc_GI0B_2744_MONOMER or MetaCyc_GI0B_496_MONOMER or MetaCyc_GI0B_497_MONOMER or MetaCyc_GI0B_3879_MONOMER or MetaCyc_GI0B_4708_MONOMER or MetaCyc_GI0B_4709_MONOMER

8. (S)-1-pyrroline-5-carboxylate:NAD+ oxidoreductase, EC 1.5.1.-, 1.5.1.12
   2 H2O + (S)-1-pyrroline-5-carboxylate + NAD(+) ⇌ H(+) + NADH(2-) + L-glutamate  (intracellular)
   Genes: KPK_3517

9. acetyl-CoA:L-glutamate N-acetyltransferase, EC 2.1.4.1, 2.3.1.1
   H(+) + CoA + N-acetyl-L-glutamate(2-) ⇌ acetyl-CoA(4-) + L-glutamate  (intracellular)
   Genes: KPK_0889 or MetaCyc_GI0B_890_MONOMER

10. acetyl-CoA:putrescine N-acetyltransferase, EC 2.3.1.57
   H(+) + N-acetylputrescinium + CoA ⇌ putrescine + acetyl-CoA(4-)  (intracellular)
   Genes: KPK_2873

11. S-adenosylmethioninamine:putrescine 3-aminopropyltransferase, EC 2.5.1.16
   H(+) + spermidine(3+) + 5'-S-methyl-5'-thioadenosine ⇌ putrescine + S-adenosylmethioninaminium  (intracellular)
   Genes: KPK_4611 or MetaCyc_GI0B_4612_MONOMER

12. S-adenosyl-L-methionine carboxy-lyase [(5-deoxy-5-adenosyl)(3-aminopropyl)methylsulfonium-forming], EC 4.1.1.50
   H(+) + S-adenosyl-L-methionine ⇌ CO(2) + S-adenosylmethioninaminium  (intracellular)
   Genes: KPK_4612 or MetaCyc_GI0B_4613_MONOMER

13. S-adenosylmethioninamine:spermidine 3-aminopropyltransferase, EC 2.5.1.16, 2.5.1.22
   H(+) + 5'-S-methyl-5'-thioadenosine + spermine(4+) ⇌ spermidine(3+) + S-adenosylmethioninaminium  (intracellular)
   Genes: KPK_4611

14. Urea amidohydrolase, EC 3.5.1.5
   2 H(+) + urea + H2O ⇌ CO(2) + 2 NH4(+)  (intracellular)
   Genes: KPK_0652 or KPK_0653 or KPK_0654 or MetaCyc_GI0B_652_MONOMER or MetaCyc_GI0B_653_MONOMER or MetaCyc_GI0B_654_MONOMER

15. L-arginine carboxy-lyase (agmatine-forming), EC 4.1.1.19
   H(+) + L-argininium(1+) ⇌ CO(2) + agmatinium(2+)  (intracellular)
   Genes: KPK_0737 or MetaCyc_GI0B_737_MONOMER

16. Agmatine amidinohydrolase, EC 3.5.3.11
   H2O + agmatinium(2+) ⇌ urea + putrescine  (intracellular)
   Genes: KPK_0738 or KPK_1158 or MetaCyc_GI0B_738_MONOMER or MetaCyc_GI0B_1159_MONOMER

17. L-ornithine carboxy-lyase (putrescine-forming), EC 4.1.1.17
   H(+) + L-ornithinium(1+) ⇌ putrescine + CO(2)  (intracellular)
   Genes: KPK_0712 or MetaCyc_GI0B_712_MONOMER

18. N2-succinyl-L-arginine iminohydrolase (decarboxylating), EC 2.6.1.69, 3.5.3.23
   2 H(+) + N(2)-(3-carboxylatopropionyl)-L-arginine(1-) + 2 H2O ⇌ N(2)-succinyl-L-ornithinate(1-) + CO(2) + 2 NH4(+)  (intracellular)
   Genes: KPK_2965 or KPK_3219 or MetaCyc_GI0B_2966_MONOMER or MetaCyc_GI0B_3220_MONOMER

19. urea-1-carboxylate amidohydrolase, EC 3.5.1.54
   3 H(+) + urea-1-carboxylate + H2O ⇌ 2 CO(2) + 2 NH4(+)  (intracellular)
   Genes: KPK_2627 or MetaCyc_GI0B_3849_MONOMER or MetaCyc_GI0B_2628_MONOMER

20. ATP:carbamate phosphotransferase, EC 2.7.2.2
   2 H(+) + carbamoyl phosphate(2-) + ADP ⇌ CO(2) + NH4(+) + ATP  (intracellular)

21. 4-Guanidinobutanamide amidohydrolase, EC 3.5.1.4
   H2O + 4-guanidiniumylbutanamide(1+) ⇌ 4-guanidinobutanoic acid zwitterion + NH4(+)  (intracellular)
   Genes: KPK_2671 or MetaCyc_GI0B_2601_MONOMER or MetaCyc_GI0B_2672_MONOMER or MetaCyc_GI0B_4017_MONOMER

22. R07415, EC 1.4.3.-
   gamma-L-glutamylputrescinium(1+) + H2O + dioxygen ⇌ gamma-glutamyl-gamma-aminobutyraldehyde + NH4(+) + hydrogen peroxide  (intracellular)
   Genes: KPK_3544 or KPK_4048 or MetaCyc_GI0B_3544_MONOMER

23. R07417, EC 1.2.1.-
   H(+) + H(+) + NADH(2-) + 4-(L-gamma-glutamylamino)butanoate ⇌ gamma-glutamyl-gamma-aminobutyraldehyde + H2O + NAD(+)  (intracellular)
   Genes: KPK_1801 or KPK_3542

24. R07418, EC 1.2.1.-
   2 H(+) + 4-(L-gamma-glutamylamino)butanoate + NADPH ⇌ gamma-glutamyl-gamma-aminobutyraldehyde + H2O + NADP(+)  (intracellular)
   Genes: KPK_1801 or KPK_3542 or MetaCyc_GI0B_1802_MONOMER or MetaCyc_GI0B_3543_MONOMER

25. L-Proline:NADP+ 5-oxidoreductase, EC 1.5.1.2
   2 H(+) + (S)-1-pyrroline-5-carboxylate + NADPH ⇌ L-proline + NADP(+)  (intracellular)
   Genes: KPK_1534 or KPK_4357 or KPK_3517 or MetaCyc_GI0B_1535_MONOMER or MetaCyc_GI0B_4358_MONOMER

26. trans-4-Hydroxy-L-proline:NADP+ 5-oxidoreductase, EC 1.5.1.12, 1.5.1.2
   H(+) + H(+) + NADPH + 1-pyrroline-3-hydroxy-5-carboxylate ⇌ NADP(+) + trans-4-hydroxy-L-proline zwitterion  (intracellular)
   Genes: KPK_1534 or KPK_4357

27. trans-4-Hydroxy-L-proline:NAD+ 5-oxidoreductase, EC 1.5.1.12, 1.5.1.2
   H(+) + H(+) + NADH(2-) + 1-pyrroline-3-hydroxy-5-carboxylate ⇌ NAD(+) + trans-4-hydroxy-L-proline zwitterion  (intracellular)
   Genes: KPK_1534 or KPK_4357

28. trans-4-Hydroxy-L-proline 2-epimerase, EC 5.1.1.8
   cis-4-hydroxy-D-proline zwitterion ⇌ trans-4-hydroxy-L-proline zwitterion  (intracellular)
   Genes: KPK_4825

29. trans-4-Hydroxy-L-proline:(acceptor) oxidoreductase, EC 1.5.-.-, 1.5.1.12, 1.5.99.8
   H(+) + FADH2 + 1-pyrroline-3-hydroxy-5-carboxylate ⇌ trans-4-hydroxy-L-proline zwitterion + FAD  (intracellular)
   Genes: KPK_1534 or KPK_4357

30. L-Proline:NAD+ 5-oxidoreductase, EC 1.5.1.2, 1.5.99.8
   H(+) + H(+) + NADH(2-) + (S)-1-pyrroline-5-carboxylate ⇌ L-proline + NAD(+)  (intracellular)
   Genes: KPK_1534 or KPK_4357 or KPK_3517

31. L-1-Pyrroline-3-hydroxy-5-carboxylate:NAD+ oxidoreductase, EC 1.5.1.-, 1.5.1.12
   2 H2O + NAD(+) + 1-pyrroline-3-hydroxy-5-carboxylate ⇌ H(+) + NADH(2-) + 4-hydroxy-L-glutamate(1-)  (intracellular)
   Genes: KPK_3517 or MetaCyc_GI0B_3518_MONOMER

32. L-1-Pyrroline-3-hydroxy-5-carboxylate:NADP+ oxidoreductase, EC 1.5.1.12
   2 H2O + NADP(+) + 1-pyrroline-3-hydroxy-5-carboxylate ⇌ H(+) + 4-hydroxy-L-glutamate(1-) + NADPH  (intracellular)
   Genes: KPK_3517

33. L-erythro-4-Hydroxyglutamate:NAD+ oxidoreductase, EC 1.5.1.12, 1.5.99.8
   H2O + L-4-hydroxyglutamate semialdehyde + NAD(+) ⇌ 2 H(+) + NADH(2-) + 4-hydroxy-L-glutamate(1-)  (intracellular)
   Genes: KPK_3517

34. L-erythro-4-hydroxyglutamate:2-oxoglutarate aminotransferase, EC 2.6.1.1, 2.6.1.23
   2-oxoglutarate + 4-hydroxy-L-glutamate(1-) ⇌ L-glutamate + D-4-hydroxy-2-oxoglutarate  (intracellular)
   Genes: KPK_1829 or KPK_3294 or KPK_3604

35. D-4-Hydroxy-2-oxoglutarate glyoxylate-lyase, EC 4.1.1.3, 4.1.2.14, 4.1.3.16
   pyruvate + glyoxylate ⇌ D-4-hydroxy-2-oxoglutarate  (intracellular)
   Genes: KPK_0483 or KPK_0484 or KPK_0485 or KPK_4717 or KPK_4718 or KPK_4719 or KPK_1924

36. D-Aspartate:2-oxoglutarate aminotransferase, EC 2.6.1.21
   4-hydroxy-L-glutamate(1-) + oxaloacetate ⇌ D-4-hydroxy-2-oxoglutarate + D-aspartate(1-)  (intracellular)
   Genes: KPK_1829 or KPK_3294 or KPK_3604

37. N2-succinyl-L-ornithine:2-oxoglutarate 5-aminotransferase, EC 2.6.1.81
   N(2)-succinyl-L-ornithinate(1-) + 2-oxoglutarate ⇌ N-succinyl-L-glutamic 5-semialdehyde(2-) + L-glutamate  (intracellular)
   Genes: KPK_2968 or KPK_3222 or MetaCyc_GI0B_2969_MONOMER or MetaCyc_GI0B_3223_MONOMER

38. N-succinyl-L-glutamate amidohydrolase, EC 3.5.1.96
   succinate(2-) + L-glutamate ⇌ N-(3-carboxylatopropanoyl)-L-glutamate(3-) + H2O  (intracellular)
   Genes: KPK_2964 or KPK_3217 or MetaCyc_GI0B_2965_MONOMER or MetaCyc_GI0B_3219_MONOMER

39. N-succinyl-L-glutamate 5-semialdehyde:NAD+ oxidoreductase, EC 1.2.1.71
   2 H(+) + NADH(2-) + N-(3-carboxylatopropanoyl)-L-glutamate(3-) ⇌ N-succinyl-L-glutamic 5-semialdehyde(2-) + H2O + NAD(+)  (intracellular)
   Genes: KPK_2966 or KPK_3220 or MetaCyc_GI0B_1141_MONOMER or MetaCyc_GI0B_2967_MONOMER or MetaCyc_GI0B_3002_MONOMER or MetaCyc_GI0B_3221_MONOMER

40. L-Glutamate 5-semialdehyde:NAD+ oxidoreductase, EC 1.5.1.12
   H2O + L-glutamic 5-semialdehyde zwitterion + NAD(+) ⇌ 2 H(+) + NADH(2-) + L-glutamate  (intracellular)
   Genes: KPK_3517

41. ATP:L-glutamate 5-phosphotransferase, EC 2.7.2.11
   ATP + L-glutamate ⇌ L-gamma-glutamyl phosphate(2-) + ADP  (intracellular)
   Genes: KPK_4409 or MetaCyc_GI0B_4410_MONOMER

42. L-glutamate-5-semialdehyde:NADP+ 5-oxidoreductase (phosphorylating), EC 1.2.1.41
   H(+) + L-gamma-glutamyl phosphate(2-) + NADPH ⇌ L-glutamic 5-semialdehyde zwitterion + NADP(+) + phosphate  (intracellular)
   Genes: KPK_4410 or MetaCyc_GI0B_4411_MONOMER

43. R03314
   H(+) + H2O + (S)-1-pyrroline-5-carboxylate ⇌ L-glutamic 5-semialdehyde zwitterion  (intracellular)

44. 4-Aminobutyraldehyde:NAD+ oxidoreductase, EC 1.2.1.3
   H2O + 4-ammoniobutanal + NADP(+) ⇌ 2 H(+) + 4-aminobutanoate + NADPH  (intracellular)
   Genes: KPK_1140

45. 4-(Glutamylamino)butanoate amidohydrolase, EC 3.5.1.94
   4-(L-gamma-glutamylamino)butanoate + H2O ⇌ 4-aminobutanoate + L-glutamate  (intracellular)
   Genes: KPK_3540 or MetaCyc_GI0B_3541_MONOMER

46. 4-aminobutanal:NAD+ 1-oxidoreductase, EC 1.2.1.-, 1.2.1.19, 1.2.1.3
   H2O + 4-ammoniobutanal + NAD(+) ⇌ 2 H(+) + NADH(2-) + 4-aminobutanoate  (intracellular)
   Genes: KPK_2428 or KPK_1140 or MetaCyc_GI0B_2429_MONOMER

47. N4-Acetylaminobutanal:NAD+ oxidoreductase, EC 1.2.1.3
   2 H(+) + NADH(2-) + 4-acetamidobutanoate ⇌ 4-acetamidobutanal + H2O + NAD(+)  (intracellular)
   Genes: KPK_1140 or MetaCyc_GI0B_1141_MONOMER or MetaCyc_GI0B_3002_MONOMER or MetaCyc_GI0B_4851_MONOMER

48. N-Acetylputrescine:oxygen oxidoreductase(deaminating)(flavin-containing), EC 1.4.3.4
   H(+) + NH4(+) + 4-acetamidobutanal + hydrogen peroxide ⇌ H(+) + N-acetylputrescinium + H2O + dioxygen  (intracellular)
   Genes: MetaCyc_GI0B_3003_MONOMER or MetaCyc_GI0B_4914_MONOMER

49. N-Acetylputrescine acetylhydrolase, EC 3.5.1.62
   putrescine + acetate ⇌ N-acetylputrescinium + H2O  (intracellular)
   Genes: KPK_2873

50. glutamate putrescine ligase, EC 6.3.1.11
   H(+) + gamma-L-glutamylputrescinium(1+) + ADP + phosphate ⇌ putrescine + ATP + L-glutamate  (intracellular)
   Genes: KPK_3539 or MetaCyc_GI0B_3540_MONOMER

51. putrescine:2-oxoglutarate aminotransferase, EC 2.6.1.29, 2.6.1.82
   putrescine + 2-oxoglutarate ⇌ 4-ammoniobutanal + L-glutamate  (intracellular)
   Genes: KPK_0611 or MetaCyc_GI0B_611_MONOMER

52. N2-Acetyl-L-ornithine:L-glutamate N-acetyltransferase, EC 2.3.1.35
   L-ornithinium(1+) + N-acetyl-L-glutamate(2-) ⇌ N(2)-acetyl-L-ornithine zwitterion + L-glutamate  (intracellular)
   Genes: KPK_1807 or KPK_3005 or KPK_3289 or KPK_5435

53. N2-Acetyl-L-ornithine amidohydrolase, EC 3.5.1.14, 3.5.1.16
   H2O + N(2)-acetyl-L-ornithine zwitterion ⇌ L-ornithinium(1+) + acetate  (intracellular)
   Genes: KPK_1807 or KPK_3005 or KPK_3289 or KPK_5435 or MetaCyc_GI0B_1808_MONOMER or MetaCyc_GI0B_3006_MONOMER or MetaCyc_GI0B_5436_MONOMER

54. Carbamoyl-phosphate:L-ornithine carbamoyltransferase, EC 2.1.3.3
   H(+) + L-citrulline zwitterion + phosphate ⇌ L-ornithinium(1+) + carbamoyl phosphate(2-)  (intracellular)
   Genes: KPK_5009 or MetaCyc_GI0B_5010_MONOMER

55. L-Arginine amidinohydrolase, EC 3.5.3.1
   H2O + L-argininium(1+) ⇌ L-ornithinium(1+) + urea  (intracellular)
   Genes: KPK_3503 or MetaCyc_GI0B_3504_MONOMER

56. L-ornithine ammonia-lyase (cyclizing; L-proline-forming), EC 4.3.1.12
   L-ornithinium(1+) ⇌ L-proline + NH4(+)  (intracellular)

57. Creatinine iminohydrolase, EC 3.5.4.1, 3.5.4.21
   H(+) + creatinine + H2O ⇌ NH4(+) + N-methylhydantoin  (intracellular)
   Genes: KPK_0366 or KPK_2297 or KPK_3944

58. L-proline:(acceptor) oxidoreductase, EC 1.5.99.8
   H(+) + AH2 + (S)-1-pyrroline-5-carboxylate ⇌ L-proline + an oxidized electron acceptor  (intracellular)
   Genes: KPK_3517 or KPK_1534 or KPK_4357

59. proline racemase, EC 5.1.1.4
   D-proline zwitterion ⇌ L-proline  (intracellular)
   Genes: MetaCyc_GI0B_4826_MONOMER

60. Urea:carbon-dioxide ligase (ADP-forming), EC 6.3.4.6
   H(+) + urea-1-carboxylate + ADP + phosphate ⇌ urea + ATP + bicarbonate  (intracellular)
   Genes: KPK_2626

61. Creatine amidinohydrolase, EC 3.5.3.3
   H2O + creatine zwitterion ⇌ urea + sarcosine  (intracellular)
   Genes: MetaCyc_GI0B_3292_MONOMER

62. N-acetyl-L-citrulline amidohydrolase, EC 3.5.1.16, 3.5.1.-
   H2O + N-acetyl-L-citrullinate ⇌ L-citrulline zwitterion + acetate  (intracellular)
   Genes: KPK_1807 or KPK_3005 or KPK_3289 or KPK_5435 or MetaCyc_GI0B_1808_MONOMER or MetaCyc_GI0B_3006_MONOMER or MetaCyc_GI0B_5436_MONOMER

63. L-Citrulline:L-aspartate ligase (AMP-forming), EC 6.3.4.5
   H(+) + diphosphate(3-) + AMP + (N(omega)-L-arginino)succinate(1-) ⇌ L-citrulline zwitterion + ATP + L-aspartate(1-)  (intracellular)
   Genes: KPK_0542 or MetaCyc_GI0B_542_MONOMER

64. ATP:N-acetyl-L-glutamate 5-phosphotransferase, EC 2.7.2.8
   ATP + N-acetyl-L-glutamate(2-) ⇌ N-acetyl-L-gamma-glutamyl phosphate(3-) + ADP  (intracellular)
   Genes: KPK_5433 or MetaCyc_GI0B_5434_MONOMER

65. succinyl-CoA:L-arginine N2-succinyltransferase, EC 2.3.1.109
   H(+) + CoA + N(2)-(3-carboxylatopropionyl)-L-arginine(1-) ⇌ L-argininium(1+) + succinyl-CoA(5-)  (intracellular)
   Genes: KPK_2967 or KPK_3221

66. 2-(Nomega-L-arginino)succinate arginine-lyase (fumarate-forming), EC 4.3.2.1
   L-argininium(1+) + fumarate(2-) ⇌ (N(omega)-L-arginino)succinate(1-)  (intracellular)
   Genes: KPK_5432 or MetaCyc_GI0B_5433_MONOMER

67. Creatinine amidohydrolase, EC 3.5.2.10
   creatinine + H2O ⇌ creatine zwitterion  (intracellular)
   Genes: KPK_2295 or MetaCyc_GI0B_2296_MONOMER